144 (SBRG/bigg_models): Cysteine Metabolism
Organism: an organism or community that the file does not name
14 reactions and 25 genes.

- H2O + Cys-Gly -> L-Cysteine + Glycine in the cytosol. Alanyl aminopeptidase (cys-gly) (EC 3.4.11.1, 3.4.11.2, 3.4.11.23), encoded by ECS88_0272 or ECS88_0960 or ECS88_4847 or ECS88_2699.
- H2O + L-Cysteine -> Ammonium + Hydrogen sulfide + Pyruvate in the cytosol. Cysteine Desulfhydrase (EC 4.4.1.1, 4.4.1.28, 4.4.1.8), encoded by ECS88_4131 or ECS88_3388.
- O-Acetyl-L-serine + Hydrogen sulfide -> H+ + L-Cysteine + Acetate in the cytosol. Cysteine synthase (EC 2.5.1.47, 2.5.1.65), encoded by ECS88_2604 or ECS88_2610.
- H2O + D-Cysteine -> Ammonium + Hydrogen sulfide + Pyruvate in the cytosol. D-cysteine desulfhydrase (EC 4.4.1.15), encoded by ECS88_1973.
- 2 H+ + 3-Sulfino-L-alanine -> sulfur dioxide + L-Alanine in the cytosol. L-cysteine sulfinic acid desulfurase (EC 4.1.1.12, 4.4.1.1), encoded by ECS88_3079.
- Mercaptopyruvate + Hydrogen cyanide -> H+ + Pyruvate + Thiocyanate in the cytosol. 3-mercaptopyruvate sulfurtransferase (EC 2.8.1.2), encoded by ECS88_2697.
- H2O + Sulfate + ATP + GTP -> Adenosine 5'-phosphosulfate + GDP + Diphosphate + Phosphate in the cytosol. Sulfate adenyltransferase (EC 2.7.7.4), encoded by ECS88_3022 and ECS88_3023.
- ATP + Adenosine 5'-phosphosulfate -> ADP + H+ + 3'-Phosphoadenylyl sulfate in the cytosol. Adenylyl-sulfate kinase (EC 2.7.1.25), encoded by ECS88_3021.
- Reduced thioredoxin + 3'-Phosphoadenylyl sulfate -> 2 H+ + Adenosine 3',5'-bisphosphate + Sulfite + Oxidized thioredoxin in the cytosol. Phosphoadenylyl-sulfate reductase (thioredoxin) (EC 1.8.4.8), encoded by (ECS88_3026 and ECS88_2757) or (ECS88_3026 and ECS88_4203).
- H2O + Adenosine 3',5'-bisphosphate -> Phosphate + AMP in the cytosol. 3',5'-bisphosphate nucleotidase (EC 3.1.3.7, 3.1.3.97), encoded by ECS88_4808.
- 5 H+ + Sulfite + 3 NADPH -> 3 H2O + 3 NADP+ + Hydrogen sulfide in the cytosol. SULRi, encoded by ECS88_3027 and ECS88_3028.
- glutaredoxin (reduced) + 3'-Phosphoadenylyl sulfate -> 2 H+ + Sulfite + Adenosine 3',5'-bisphosphate + glutaredoxin (oxidized) in the cytosol. Phosphoadenylyl-sulfate reductase (glutaredoxin) (EC 1.8.4.8), encoded by (ECS88_3026 and ECS88_0866) or (ECS88_3026 and ECS88_1078) or (ECS88_3026 and ECS88_1703) or (ECS88_3026 and ECS88_4027).
- Acetyl-CoA + L-Serine <-> CoA + O-Acetyl-L-serine in the cytosol. Serine O-acetyltransferase (EC 2.3.1.30), encoded by ECS88_4024.
- 2 Reduced glutathione + S-Sulfo-L-cysteine -> H+ + Sulfite + L-Cysteine + Oxidized glutathione in the cytosol. S-sulfo-L-cysteine sulfite lyase, no gene assigned.